One subsystem of Path2Models BMID000000141197, a genome-scale metabolic model of Asticcacaulis excentricus (strain ATCC 15261 / DSM 4724 / VKM B-1370 / CB 48): 26 reactions and 33 genes.
The model assigns no subsystems; reactions are grouped by the KEGG pathway of their KEGG reaction, so a group may be only a fragment of its pathway. Arrows are two-way because the pipeline did not curate directions.

1. succinyl-CoA:acetoacetate CoA-transferase, EC 2.8.3.5
   acetoacetate + succinyl-CoA(5-) <=> acetoacetyl-CoA(4-) + succinate(2-)  (intracellular)
   Genes: Astex_1522 or Astex_1523 or Astex_3425 or Astex_3426

2. Acetyl-CoA:acetyl-CoA C-acetyltransferase, EC 2.3.1.16, 2.3.1.9
   CoA + acetoacetyl-CoA(4-) <=> 2 acetyl-CoA(4-)  (intracellular)
   Genes: Astex_0841 or Astex_1020 or Astex_1078

3. (S)-3-hydroxy-3-methylglutaryl-CoA acetoacetate-lyase (acetyl-CoA-forming), EC 4.1.3.4
   acetoacetate + acetyl-CoA(4-) <=> (3S)-3-hydroxy-3-methylglutaryl-CoA(5-)  (intracellular)
   Genes: Astex_2032 or MetaCyc_GJ7A_2057_MONOMER

4. (S)-3-Hydroxy-3-methylglutaryl-CoA hydro-lyase (trans-3-methylglutaconyl-CoA-forming), EC 4.2.1.18
   H2O + 3-methylglutaconyl-CoA <=> (3S)-3-hydroxy-3-methylglutaryl-CoA(5-)  (intracellular)
   Genes: Astex_2029 or MetaCyc_GJ7A_2054_MONOMER

5. 3-Methylcrotonoyl-CoA:carbon-dioxide ligase (ADP-forming), EC 6.4.1.4
   H(+) + ADP + phosphate + 3-methylglutaconyl-CoA <=> ATP + 3-methylbut-2-enoyl-CoA + bicarbonate  (intracellular)
   Genes: Astex_2028 or Astex_2030

6. 3-Hydroxyisopentyl-CoA hydro-lyase, EC 4.2.1.17
   H2O + 3-methylbut-2-enoyl-CoA <=> 3-hydroxyisovaleryl-CoA  (intracellular)
   Genes: Astex_1079 or Astex_2034

7. 3-methylbutanoyl-CoA:(acceptor) 2,3-oxidoreductase, EC 1.3.8.4, 1.3.8.7, 1.3.99.10, 1.3.99.3
   H(+) + isovaleryl-CoA + FAD <=> H(+) + FADH2 + 3-methylbut-2-enoyl-CoA  (intracellular)
   Genes: Astex_2031

8. (2S,3S)-3-Hydroxy-2-methylbutanoyl-CoA hydro-liase, EC 4.2.1.17
   H2O + 2-methylbut-2-enoyl-CoA <=> (2S,3S)-3-hydroxy-2-methylbutanoyl-CoA(4-)  (intracellular)
   Genes: Astex_1079 or Astex_2034

9. (2S,3S)-3-hydroxy-2-methylbutanoyl-CoA:NAD+ oxidoreductase, EC 1.1.1.178, 1.1.1.35
   H(+) + NADH(2-) + 2-methylacetoacetyl-CoA(4-) <=> (2S,3S)-3-hydroxy-2-methylbutanoyl-CoA(4-) + NAD(+)  (intracellular)
   Genes: Astex_1079

10. enzyme N6-(dihydrolipoyl)lysine:NAD+ oxidoreductase, EC 1.8.1.4
   H(+) + NADH(2-) + Enzyme N6-(lipoyl)lysine <=> dihydrolipoylprotein + NAD(+)  (intracellular)
   Genes: Astex_0242 or Astex_2918 or Astex_0237 or Astex_0238 or Astex_2919 or Astex_2920 or Astex_2921

11. (S)-2-methylbutanoyl-CoA:enzyme N6-(dihydrolipoyl)lysine S-(2-methylbutanoyl)transferase, EC 2.3.1.168
   dihydrolipoylprotein + 2-methylbutanoyl-CoA <=> CoA + [Dihydrolipoyllysine-residue (2-methylpropanoyl)transferase] S-(2-methylbutanoyl)dihydrolipoyllysine  (intracellular)
   Genes: Astex_0242 or Astex_2918

12. R07604, EC 1.2.4.4
   H(+) + [Dihydrolipoyllysine-residue (2-methylpropanoyl)transferase] S-(2-methylbutanoyl)dihydrolipoyllysine + Thiamine diphosphate <=> 2-Methyl-1-hydroxybutyl-TPP + Enzyme N6-(lipoyl)lysine  (intracellular)
   Genes: Astex_0242 or Astex_2918

13. R07603, EC 1.2.4.4
   2 H(+) + (S)-3-methyl-2-oxovalerate + Thiamine diphosphate <=> CO(2) + 2-Methyl-1-hydroxybutyl-TPP  (intracellular)
   Genes: Astex_0242 or Astex_2918

14. (S)-Methylmalonate semialdehyde:NAD+ oxidoreductase (CoA-propanoylating), EC 1.2.1.27
   CoA + NAD(+) + (S)-methylmalonate semialdehyde <=> NADH(2-) + CO(2) + propionyl-CoA(4-)  (intracellular)
   Genes: Astex_1303 or Astex_3583

15. (3R)-beta-leucine:NAD+ oxidoreductase(deaminating), EC 1.4.1.9
   H2O + (3R)-beta-leucine zwitterion + NAD(+) <=> H(+) + NADH(2-) + NH4(+) + 3-oxo-4-methylpentanoate  (intracellular)
   Genes: Astex_2035

16. L-leucine:NAD+ oxidoreductase (deaminating), EC 1.4.1.9
   H(+) + NADH(2-) + NH4(+) + 4-methyl-2-oxopentanoate <=> L-leucine zwitterion + H2O + NAD(+)  (intracellular)
   Genes: Astex_2035 or Astex_0710

17. L-Leucine:2-oxoglutarate aminotransferase, EC 2.6.1.42, 2.6.1.6, 2.6.1.67
   4-methyl-2-oxopentanoate + L-glutamate <=> L-leucine zwitterion + 2-oxoglutarate  (intracellular)
   Genes: Astex_0710 or Astex_2035 or MetaCyc_GJ7A_718_MONOMER

18. L-Valine:2-oxoglutarate aminotransferase, EC 2.6.1.42, 2.6.1.6
   3-methyl-2-oxobutanoate + L-glutamate <=> L-valine zwitterion + 2-oxoglutarate  (intracellular)
   Genes: Astex_0710 or Astex_2035 or MetaCyc_GJ7A_718_MONOMER

19. L-Isoleucine:2-oxoglutarate aminotransferase, EC 2.6.1.42, 2.6.1.67
   2-oxoglutarate + L-isoleucine zwitterion <=> (S)-3-methyl-2-oxovalerate + L-glutamate  (intracellular)
   Genes: Astex_0710 or Astex_2035 or MetaCyc_GJ7A_718_MONOMER

20. L-Isoleucine:oxygen oxidoreductase (deaminating), EC 1.4.3.2
   H2O + L-isoleucine zwitterion + dioxygen <=> NH4(+) + hydrogen peroxide + (S)-3-methyl-2-oxovalerate  (intracellular)
   Genes: Astex_0710

21. L-Valine:NAD+ oxidoreductase(deaminating), EC 1.4.1.23, 1.4.1.9
   H(+) + NADH(2-) + NH4(+) + 3-methyl-2-oxobutanoate <=> L-valine zwitterion + H2O + NAD(+)  (intracellular)
   Genes: Astex_2035 or Astex_0710

22. 3-Hydroxy-2-methylpropanoate:NAD+ oxidoreductase, EC 1.1.1.31, 1.1.1.35
   3-hydroxy-2-isobutyrate + NAD(+) <=> H(+) + NADH(2-) + (S)-methylmalonate semialdehyde  (intracellular)
   Genes: Astex_1079 or MetaCyc_GJ7A_2491_MONOMER

23. (S)-Methylmalonate semialdehyde:NAD+ oxidoreductase, EC 1.2.1.3
   H2O + NAD(+) + (S)-methylmalonate semialdehyde <=> 2 H(+) + NADH(2-) + methylmalonate(2-)  (intracellular)
   Genes: Astex_1745 or Astex_2049 or Astex_2097

24. L-Alanine:3-oxopropanoate aminotransferase, EC 2.6.1.18
   L-alanine zwitterion + (S)-methylmalonate semialdehyde <=> (S)-3-aminoisobutyric acid zwitterion + pyruvate  (intracellular)
   Genes: Astex_1797

25. L-3-amino-isobutanoate:2-oxoglutarate aminotransferase, EC 2.6.1.22
   2-oxoglutarate + (S)-3-aminoisobutyric acid zwitterion <=> L-glutamate + (S)-methylmalonate semialdehyde  (intracellular)

26. (S)-3-Hydroxyisobutyryl-CoA hydro-lyase, EC 4.2.1.17
   H2O + methacrylyl-CoA <=> (S)-3-hydroxyisobutyryl-CoA  (intracellular)
   Genes: Astex_1079 or Astex_2034

Subsystem: Valine, leucine and isoleucine degradation